AGORA 1.03 Capnocytophaga sputigena ATCC 33612: Reactions with no subsystem
Organism: Capnocytophaga sputigena ATCC 33612
11 reactions and 15 genes.

- ADP [cytosol] + 4 proton [extracellular space] + hydrogenphosphate [cytosol] → ATP [cytosol] + Water [cytosol] + 3 proton [cytosol]. ATP synthase (four protons for one ATP), encoded by 553177.6.peg.1649 and 553177.6.peg.1650 and 553177.6.peg.1995 and 553177.6.peg.1996 and 553177.6.peg.1997 and 553177.6.peg.1998 and 553177.6.peg.1999 and 553177.6.peg.2001.
- 2 proton [cytosol] + 0.5 O2 [cytosol] + Ubiquinol-8 [cytosol] → Water [cytosol] + 2 proton [extracellular space] + Ubiquinone-8 [cytosol]. cytochrome oxidase bd (ubiquinol-8: 2 protons), encoded by 553177.6.peg.1501 and 553177.6.peg.1502.
- Formate [cytosol] + 3 proton [cytosol] + Ubiquinone-8 [cytosol] → carbon dioxide [cytosol] + 2 proton [extracellular space] + Ubiquinol-8 [cytosol]. formate dehydrogenase (quinone-8: 2 protons) (EC 1.2.2.1), encoded by unknown gene and g.2243.peg.1050 and unknown genes.
- Hydrogen [cytosol] + 2 proton [cytosol] + Ubiquinone-8 [cytosol] → 2 proton [extracellular space] + Ubiquinol-8 [cytosol]. hydrogenase (ubiquinone-8: 2 protons), encoded by unknown genes and g.2243.peg.611 and unknown genes.
- proton + Nicotinamide adenine dinucleotide - reduced + Ubiquinone-8 → Nicotinamide adenine dinucleotide + Ubiquinol-8 in the cytosol. NADH dehydrogenase (ubiquinone-8 ), encoded by g.2243.peg.2143.
- 2-Demethylmenaquinone 8 + proton + Nicotinamide adenine dinucleotide - reduced → 2-Demethylmenaquinol 8 + Nicotinamide adenine dinucleotide in the cytosol. NADH dehydrogenase (demethylmenaquinone-8 & 0 protons), encoded by g.2243.peg.2143.
- 6 Ferricytochrome c + 2 Water + Ammonium ⇌ 6 Ferrocytochrome C + 8 proton + Nitrite in the cytosol. Cytochrome c nitrite reductase, encoded by g.2243.peg.1702.
- 5 proton + 3 Nicotinamide adenine dinucleotide - reduced + Nitrite → 2 Water + 3 Nicotinamide adenine dinucleotide + Ammonium in the cytosol. nitrite Reductase (NADH) (EC 1.7.1.15, 1.7.1.4), encoded by g.2243.peg.1556 and unknown genes.
- 2 proton [cytosol] + Menaquinol 8 [cytosol] + 0.5 O2 [cytosol] → Water [cytosol] + 2 proton [extracellular space] + Menaquinone 8 [cytosol]. cytochrome oxidase bd (menaquinol-8: 2 protons), encoded by 553177.6.peg.1501 and 553177.6.peg.1502.
- proton + Menaquinone 8 + Nicotinamide adenine dinucleotide - reduced → Menaquinol 8 + Nicotinamide adenine dinucleotide in the cytosol. NADH dehydrogenase (menaquinone-8 & 0 protons), encoded by g.2243.peg.2143.
- 0.0030965 10-Formyltetrahydrofolate + 0.0030965 2-Demethylmenaquinone 8 + 0.0030965 5-Methyltetrahydrofolate + 0.0030965 acyl carrier protein + 0.025011 Peptidoglycan polymer (n subunits) + 0.0030965 Adenosylcobalamin + 0.42793 L-alanine + 0.0030965 S-Adenosyl-L-methionine + 0.2467 L-argininium(1+) + 0.20083 L-asparagine + 0.20083 L-aspartate(1-) + 40.1102 ATP + 0.0030965 calcium(2+) + 0.0030965 Chloride + 0.010648 cardiolipin (tetraoctadecanoyl, n-C18:0) + 0.010648 cardiolipin (14-methyl-hexadecanoyl, anteiso-C17) + 0.010648 cardiolipin (15-methyl-hexadecanoyl, iso-C17) + 0.0030965 Coenzyme A + 0.0030965 Co2+ + 0.025011 core oligosaccharide lipid A + 0.084104 CTP + 0.0030965 Cu2+ + 0.076146 L-cysteine + 0.019732 dATP + 0.012314 dCTP + 0.012314 dGTP + DNA replication + 0.019732 dTTP + 0.0030965 Flavin adenine dinucleotide oxidized + 0.0030965 Fe2+ + 0.0030965 Fe3+ + 0.21909 L-glutamine + 0.21909 L-glutamate(1-) + 0.50987 Glycine + 0.0030965 Reduced glutathione + 0.13541 GTP + 35.5403 Water + 0.079264 L-histidine + 0.2418 L-isoleucine + 0.0030965 potassium + 0.37539 L-leucine + 0.28544 L-lysinium(1+) + 0.1278 L-methionine + 0.0030965 magnesium + 0.0030965 Mn2+ + 0.0030965 Menaquinone 8 + 0.0030965 Nicotinamide adenine dinucleotide + 0.0030965 Nicotinamide adenine dinucleotide phosphate + 0.010648 phosphatidylethanolamine (dioctadecanoyl, n-C18:0) + 0.010648 Phosphatidylethanolamine (14-methyl-hexadecanoyl, anteiso-C17) + 0.010648 Phosphatidylethanolamine (15-methyl-hexadecanoyl, iso-C17) + 0.010648 Phosphatidylglycerol (dioctadecanoyl, n-C18:0) + 0.010648 Phosphatidylglycerol (14-methyl-hexadecanoyl, anteiso-C17) + 0.010648 Phosphatidylglycerol (15-methyl-hexadecanoyl, iso-C17) + 0.15452 L-phenylalanine + 0.0030965 Protoheme + 0.18435 L-proline + Protein biosynthesis + 0.0030965 Putrescine + 0.0030965 Pyridoxal 5-phosphate + 0.0030965 Ubiquinone-8 + 0.0030965 Riboflavin + RNA transcription + 0.17946 L-serine + 0.0030965 Siroheme + 0.0030965 sulfate + 0.0030965 Spermidine + 0.0030965 5,6,7,8-Tetrahydrofolate + 0.0030965 Thiamine diphosphate + 0.21107 L-threonine + 0.047202 L-tryptophan + 0.12068 L-tyrosine + 0.025011 Undecaprenyl diphosphate + 0.090832 UTP + 0.35223 L-valine + 0.0030965 Zinc → 0.025011 Peptidoglycan polymer (n-1 subunits) + 40 ADP + 0.0030965 apoprotein + Produced biomass + 0.0030965 Cobinamide + 0.0030965 5,6-Dimethylbenzimidazole + 40 proton + 39.9969 hydrogenphosphate + 0.48461 Diphosphate in the cytosol. biomass255, no gene assigned.

Genes: 553177.6.peg.1649, 553177.6.peg.1650, 553177.6.peg.1995, 553177.6.peg.1996, 553177.6.peg.1997, 553177.6.peg.1998, 553177.6.peg.1999, 553177.6.peg.2001, 553177.6.peg.1501, 553177.6.peg.1502, g.2243.peg.1050, g.2243.peg.611, g.2243.peg.2143, g.2243.peg.1556, g.2243.peg.1702